azospira_genomic (mishakula-group/community_sampling): Transport (part 17 of 17)
Organism: an organism or community that the file does not name
1917 reactions and 1067 genes.
The model file names no subsystems; reactions are grouped by the subsystem or pathway that their identifiers have in BiGG, VMH, KEGG or MetaCyc, so a group may be only a fragment of its pathway.

reaction | equation | compartment | EC | gene rule | PMID
agri_rxn10239_agri_c0_agri_c: anteisoheptadecanoyl-phosphatidic acid phosphatase | 0.01 agri_rxn10239_agri_c0_agri_c upper bound [fraction_reaction] + H2O0 [agri_c] + 1,2-dianteisoheptadecanoyl-sn-glycerol 3-phosphate0 [agri_c] -> Phosphate0 [agri_c] + H+0 [agri_c] + 1,2-Dianteisoheptadecanoyl-sn-glycerol0 [agri_c] | several | - | - | -
agri_rxn10254_agri_c0_agri_c: anteisoheptadecanoyl-Diacylglycerol kinase | 1,2-Dianteisoheptadecanoyl-sn-glycerol0 [agri_c] + 0.01 agri_rxn10254_agri_c0_agri_c upper bound [fraction_reaction] + ATP0 [agri_c] -> 1,2-dianteisoheptadecanoyl-sn-glycerol 3-phosphate0 [agri_c] + ADP0 [agri_c] | several | 2.7.1.107 | agri_NZ_CP026363_1_5157698_5156796 | -
agri_rxn08850_agri_c0_agri_c: Lysophospholipase L2 (2-acylglycerophosphoglycerol, n-C18:0) | 2-Acyl-sn-glycero-3-phosphoglycerol octadecanoyl0 [agri_c] + 0.01 agri_rxn08850_agri_c0_agri_c upper bound [fraction_reaction] + H2O0 [agri_c] -> H+0 [agri_c] + ocdca0 [agri_c] + Glycerophosphoglycerol0 [agri_c] | several | 3.1.1.5 | - | -
agri_rxn09142_agri_c0_agri_c: Phospholipase A1 (phosphatidylglycerol, n-C18:0) (periplasm) | 0.01 agri_rxn09142_agri_c0_agri_c upper bound [fraction_reaction] + H2O0 [agri_c] + Phosphatidylglycerol dioctadecanoyl0 [agri_c] -> H+0 [agri_c] + ocdca0 [agri_c] + 2-Acyl-sn-glycero-3-phosphoglycerol octadecanoyl0 [agri_c] | several | 3.1.1.32 | - | -
agri_rxn08813_agri_c0_agri_c: Lysophospholipase L1 (2-acylglycerophosphoglycerol, n-C16:0) (periplasm) | 1-Acyl-sn-glycero-3-phosphoglycerol hexadecanoyl0 [agri_c] + 0.01 agri_rxn08813_agri_c0_agri_c upper bound [fraction_reaction] + H2O0 [agri_c] -> H+0 [agri_c] + Palmitate0 [agri_c] + Glycerophosphoglycerol0 [agri_c] | several | 3.1.1.5 | - | -
agri_rxn09161_agri_c0_agri_c: Phospholipase A2 (phosphatidylglycerol, n-C16:0) (periplasm) | 0.01 agri_rxn09161_agri_c0_agri_c upper bound [fraction_reaction] + H2O0 [agri_c] + Phosphatidylglycerol dihexadecanoyl0 [agri_c] -> H+0 [agri_c] + Palmitate0 [agri_c] + 1-Acyl-sn-glycero-3-phosphoglycerol hexadecanoyl0 [agri_c] | several | 3.1.1.4 | - | -
agri_rxn00842_agri_c0_agri_c: dATP:D-fructose 6-phosphotransferase | 0.01 agri_rxn00842_agri_c0_agri_c upper bound [fraction_reaction] + D-Fructose0 [agri_c] + dATP0 [agri_c] -> H+0 [agri_c] + D-fructose-6-phosphate0 [agri_c] + dADP0 [agri_c] | several | 2.7.1.1, 2.7.1.2 | agri_NZ_CP026363_1_5157858_5158799 | -
agri_rxn15084_agri_c0_agri_c: ITP:D-fructose 6-phosphotransferase | 0.01 agri_rxn15084_agri_c0_agri_c upper bound [fraction_reaction] + ITP0 [agri_c] + D-Fructose0 [agri_c] -> H+0 [agri_c] + IDP0 [agri_c] + beta-D-Fructose 6-phosphate0 [agri_c] | several | 2.7.1.1, 2.7.1.2 | agri_NZ_CP026363_1_5157858_5158799 | -
agri_rxn15063_agri_c0_agri_c: CTP:D-fructose-6-phosphate 1-phosphotransferase | 0.01 agri_rxn15063_agri_c0_agri_c upper bound [fraction_reaction] + CTP0 [agri_c] + beta-D-Fructose 6-phosphate0 [agri_c] -> beta-D-Fructose 1,6-bisphosphate0 [agri_c] + H+0 [agri_c] + CDP0 [agri_c] | several | 2.7.1.11 | agri_NZ_CP026363_1_4517088_4516132 | -
agri_rxn15065_agri_c0_agri_c: UTP:D-fructose-6-phosphate 1-phosphotransferase | 0.01 agri_rxn15065_agri_c0_agri_c upper bound [fraction_reaction] + UTP0 [agri_c] + beta-D-Fructose 6-phosphate0 [agri_c] -> H+0 [agri_c] + UDP0 [agri_c] + beta-D-Fructose 1,6-bisphosphate0 [agri_c] | several | 2.7.1.11 | agri_NZ_CP026363_1_4517088_4516132 | -
agri_rxn15066_agri_c0_agri_c: ITP:D-fructose-6-phosphate 1-phosphotransferase | 0.01 agri_rxn15066_agri_c0_agri_c upper bound [fraction_reaction] + ITP0 [agri_c] + beta-D-Fructose 6-phosphate0 [agri_c] -> H+0 [agri_c] + IDP0 [agri_c] + beta-D-Fructose 1,6-bisphosphate0 [agri_c] | several | 2.7.1.11 | agri_NZ_CP026363_1_4517088_4516132 | -
agri_rxn15150_agri_c0_agri_c: dATP:D-fructose 6-phosphotransferase | 0.01 agri_rxn15150_agri_c0_agri_c upper bound [fraction_reaction] + D-Fructose0 [agri_c] + dATP0 [agri_c] -> H+0 [agri_c] + dADP0 [agri_c] + beta-D-Fructose 6-phosphate0 [agri_c] | several | 2.7.1.1, 2.7.1.2 | agri_NZ_CP026363_1_5157858_5158799 | -
agri_rxn09112_agri_c0_agri_c: Phosphatidylglycerol synthase (n-C16:1) | CDP-1,2-dihexadec-9-enoylglycerol0 [agri_c] + 0.01 agri_rxn09112_agri_c0_agri_c upper bound [fraction_reaction] + Glycerol-3-phosphate0 [agri_c] -> Phosphatidylglycerophosphate dihexadec-9-enoyl0 [agri_c] + CMP0 [agri_c] | several | 2.7.8.5 | agri_NZ_CP026363_1_2714649_2715218 | -
agri_rxn09114_agri_c0_agri_c: Phosphatidylglycerol synthase (n-C18:1) | CDP-1,2-dioctadec-11-enoylglycerol0 [agri_c] + 0.01 agri_rxn09114_agri_c0_agri_c upper bound [fraction_reaction] + Glycerol-3-phosphate0 [agri_c] -> Phosphatidylglycerophosphate dioctadec-11-enoyl0 [agri_c] + CMP0 [agri_c] | several | 2.7.8.5 | agri_NZ_CP026363_1_2714649_2715218 | -
agri_rxn13709_agri_c0_agri_c: glycerol-3-phosphate dehydrogenase (methylmenaquinone 7) | 0.01 agri_rxn13709_agri_c0_agri_c upper bound [fraction_reaction] + Glycerol-3-phosphate0 [agri_c] + methylmenaquinone 70 [agri_c] -> Glycerone-phosphate0 [agri_c] + methymenaquinol 70 [agri_c] | several | 1.1.5.3 | agri_NZ_CP026363_1_1272895_1274511 | -
agri_rxn14017_agri_c0_agri_c: sn-glycerol 3-phosphate:ubiquinone oxidoreductase | 0.01 agri_rxn14017_agri_c0_agri_c upper bound [fraction_reaction] + Glycerol-3-phosphate0 [agri_c] + Q0 [agri_c] -> Glycerone-phosphate0 [agri_c] + QH20 [agri_c] | several | 1.1.5.3 | agri_NZ_CP026363_1_1272895_1274511 | -
agri_rxn12504_c0: transport of fe+2 [extraorganism-cytosol](secondary symport) | Fe2+0 [agri_p] + 0.01 agri_rxn12504_c0 upper bound [fraction_reaction] + H+0 [agri_e] -> H+0 [agri_c] + Fe2+0 [agri_c] | several | - | agri_NZ_CP026363_1_1464593_1465927 or agri_NZ_CP026363_1_696254_694941 or agri_NZ_CP026363_1_697769_696678 | -
agri_rxn12529_c0: TRANS-RXNAVI-26524.ce.brachyexp.GLYCEROL_GLYCEROL | 0.01 agri_rxn12529_c0 upper bound [fraction_reaction] + H+0 [agri_e] + Glycerol0 [agri_e] -> H+0 [agri_c] + Glycerol0 [agri_c] | several | - | agri_NZ_CP026363_1_224708_225991 | -
agri_rxn13411_c0: L-tyrosine transport in via proton antiport (vacuolar) | 0.01 agri_rxn13411_c0 upper bound [fraction_reaction] + L-Tyrosine0 [agri_c] + H+0 [agri_e] -> H+0 [agri_c] + L-Tyrosine0 [agri_e] | several | - | agri_NZ_CP026363_1_4366589_4367935 or agri_NZ_CP026363_1_4553444_4554775 or agri_NZ_CP026363_1_4736789_4738213 | -
agri_TF_tyr__L_agri_e: L-Tyrosine-e0 Transfer | 0.01 agri_TF_tyr__L_agri_e upper bound [fraction_reaction] + L-Tyrosine0 [agri_e] <-> L-Tyrosine0 [medium] + 0.01 agri_TF_tyr__L_agri_e lower bound [fraction_reaction] | several | - | - | -
agri_rxn90059_c0: hydrogen:2-(2,3-dihydropentaprenyloxy)phenazine oxidoreductase  (chemiosmosis) | 0.01 agri_rxn90059_c0 lower bound [fraction_reaction] + Dihydromethanophenazine0 [agri_c] + 2 H+0 [agri_e] -> 2 H+0 [agri_c] + Methanophenazine0 [agri_c] + H20 [agri_c] | several | 1.12.98.3 | - | -
agri_rxn15181_agri_c0_agri_c: dATP:D-mannose 6-phosphotransferase | 0.01 agri_rxn15181_agri_c0_agri_c upper bound [fraction_reaction] + dATP0 [agri_c] + beta-D-Mannose0 [agri_c] -> H+0 [agri_c] + dADP0 [agri_c] + D-mannose-6-phosphate0 [agri_c] | several | 2.7.1.1, 2.7.1.2 | agri_NZ_CP026363_1_5157858_5158799 | -
agri_rxn15180_agri_c0_agri_c: dATP:D-mannose 6-phosphotransferase | 0.01 agri_rxn15180_agri_c0_agri_c upper bound [fraction_reaction] + dATP0 [agri_c] + alpha-D-Mannose0 [agri_c] -> H+0 [agri_c] + dADP0 [agri_c] + D-mannose-6-phosphate0 [agri_c] | several | 2.7.1.1, 2.7.1.2 | agri_NZ_CP026363_1_5157858_5158799 | -
agri_rxn13707_c0: succinate dehydrogenase (methylmenaquinol 7: 0proton) | methymenaquinol 70 [agri_e] + 0.01 agri_rxn13707_c0 upper bound [fraction_reaction] + Fumarate0 [agri_c] -> methylmenaquinone 70 [agri_e] + Succinate0 [agri_c] | several | 1.3.5.1 | agri_NZ_CP026363_1_405698_404169 or agri_NZ_CP026363_1_4171763_4171137 | -
agri_rxn05229_agri_c0_agri_c: NCAIR synthetase and NCAIR mutase | 0.01 agri_rxn05229_agri_c0_agri_c upper bound [fraction_reaction] + ATP0 [agri_c] + H2CO30 [agri_c] + AIR0 [agri_c] -> Phosphate0 [agri_c] + H+0 [agri_c] + ADP0 [agri_c] + 5'-Phosphoribosyl-4arboxy-5-aminoimidazole0 [agri_c] | several | - | agri_NZ_CP026363_1_4216882_4216148 or agri_NZ_CP026363_1_5278334_5277330 | -
agri_rxn10214_agri_c0_agri_c: isoheptadecanoyl-1-acylglycerol-3-phosphate O-acyltransferase | 0.01 agri_rxn10214_agri_c0_agri_c upper bound [fraction_reaction] + fa11coa0 [agri_c] + 1-isoheptadecanoyl-sn-glycerol 3-phosphate0 [agri_c] -> H+0 [agri_c] + CoA0 [agri_c] + 1,2-diisoheptadecanoyl-sn-glycerol 3-phosphate0 [agri_c] | several | 2.3.1.51 | - | -
agri_rxn10215_agri_c0_agri_c: anteisoheptadecanoyl-1-acylglycerol-3-phosphate O-acyltransferase | 0.01 agri_rxn10215_agri_c0_agri_c upper bound [fraction_reaction] + fa12coa0 [agri_c] + 1-anteisoheptadecanoyl-sn-glycerol 3-phosphate0 [agri_c] -> H+0 [agri_c] + CoA0 [agri_c] + 1,2-dianteisoheptadecanoyl-sn-glycerol 3-phosphate0 [agri_c] | several | 2.3.1.51 | - | -
agri_rxn08461_c0: formaldehyde transport via diffusion (extracellular to periplasm) | 0.01 agri_rxn08461_c0 upper bound [fraction_reaction] + Formaldehyde0 [agri_c] <-> Formaldehyde0 [agri_e] + 0.01 agri_rxn08461_c0 lower bound [fraction_reaction] | several | - | - | -
agri_rxn11735_agri_c0_agri_c: R08201 | 0.01 agri_rxn11735_agri_c0_agri_c upper bound [fraction_reaction] + ATP0 [agri_c] + 2-Oxoglutarate0 [agri_c] + H2CO30 [agri_c] -> Phosphate0 [agri_c] + H+0 [agri_c] + ADP0 [agri_c] + Oxalosuccinate0 [agri_c] | several | 6.4.1.7 | agri_NZ_CP026363_1_2117537_2114094 or agri_NZ_CP026363_1_2354790_2356112 or agri_NZ_CP026363_1_3214973_3213618 or agri_NZ_CP026363_1_3561554_3560214 | -
agri_rxn01346_agri_c0_agri_c: CTP:Sedoheptulose 7-phosphate 1-phosphotransferase | 0.01 agri_rxn01346_agri_c0_agri_c upper bound [fraction_reaction] + CTP0 [agri_c] + Sedoheptulose7-phosphate0 [agri_c] -> H+0 [agri_c] + CDP0 [agri_c] + Sedoheptulose 1,7-bisphosphate0 [agri_c] | several | 2.7.1.11 | agri_NZ_CP026363_1_4517088_4516132 | -
agri_rxn01347_agri_c0_agri_c: UTP:Sedoheptulose 7-phosphate 1-phosphotransferase | 0.01 agri_rxn01347_agri_c0_agri_c upper bound [fraction_reaction] + UTP0 [agri_c] + Sedoheptulose7-phosphate0 [agri_c] -> H+0 [agri_c] + UDP0 [agri_c] + Sedoheptulose 1,7-bisphosphate0 [agri_c] | several | 2.7.1.11 | agri_NZ_CP026363_1_4517088_4516132 | -
agri_rxn01348_agri_c0_agri_c: ITP:Sedoheptulose 7-phosphate 1-phosphotransferase | 0.01 agri_rxn01348_agri_c0_agri_c upper bound [fraction_reaction] + ITP0 [agri_c] + Sedoheptulose7-phosphate0 [agri_c] -> H+0 [agri_c] + IDP0 [agri_c] + Sedoheptulose 1,7-bisphosphate0 [agri_c] | several | 2.7.1.11 | agri_NZ_CP026363_1_4517088_4516132 | -
agri_rxn01923_agri_c0_agri_c: 2-Methylpropanoyl-CoA:oxygen 2,3-oxidoreductase | 0.01 agri_rxn01923_agri_c0_agri_c upper bound [fraction_reaction] + O20 [agri_c] + 2 Isobutyryl-CoA0 [agri_c] -> 2 Methacrylyl-CoA0 [agri_c] + 2 H2O0 [agri_c] | several | 1.3.8.1 | agri_NZ_CP026363_1_1410226_1411398 or agri_NZ_CP026363_1_3812769_3811636 or agri_NZ_CP026363_1_959777_960898 or agri_NZ_CP026363_1_960993_962129 | -
agri_rxn02379_agri_c0_agri_c: alpha-D-Hexose 1-phosphate 1,6-phosphomutase | alpha-D-Hexose 1-phosphate0 [agri_c] + 0.01 agri_rxn02379_agri_c0_agri_c upper bound [fraction_reaction] <-> alpha-D-Hexose 6-phosphate0 [agri_c] + 0.01 agri_rxn02379_agri_c0_agri_c lower bound [fraction_reaction] | several | 5.4.2.2, 2.7.5.1 | agri_NZ_CP026363_1_4136379_4137932 | -
agri_rxn05226_c0: D-glucose transport via PEP:Pyr PTS | 0.01 agri_rxn05226_c0 upper bound [fraction_reaction] + Phosphoenolpyruvate0 [agri_c] + D-Glucose0 [agri_e] -> Pyruvate0 [agri_c] + D-glucose-6-phosphate0 [agri_c] | several | - | agri_NZ_CP026363_1_3312591_3311056 or agri_NZ_CP026363_1_491714_493693 or agri_NZ_CP026363_1_494012_495313 | -
agri_rxn05560_c0: D-fructose transport via PEP:Pyr PTS | D-Fructose0 [agri_e] + 0.01 agri_rxn05560_c0 upper bound [fraction_reaction] + Phosphoenolpyruvate0 [agri_c] -> Pyruvate0 [agri_c] + D-fructose-1-phosphate0 [agri_c] | several | - | agri_NZ_CP026363_1_110648_108747 or agri_NZ_CP026363_1_3312591_3311056 or agri_NZ_CP026363_1_491714_493693 or agri_NZ_CP026363_1_843804_845375 | -
agri_rxn05569_c0: D-glucosamine transport via PEP:Pyr PTS | GLUM0 [agri_e] + 0.01 agri_rxn05569_c0 upper bound [fraction_reaction] + Phosphoenolpyruvate0 [agri_c] -> Pyruvate0 [agri_c] + D-Glucosamine phosphate0 [agri_c] | several | - | agri_NZ_CP026363_1_3312591_3311056 or agri_NZ_CP026363_1_491714_493693 or agri_NZ_CP026363_1_493877_495307 or agri_NZ_CP026363_1_802597_803904 | -
agri_rxn05617_c0: mannitol transport via PEP:Pyr PTS | D-Mannitol0 [agri_e] + 0.01 agri_rxn05617_c0 upper bound [fraction_reaction] + Phosphoenolpyruvate0 [agri_c] -> Pyruvate0 [agri_c] + D-mannitol-1-phosphate0 [agri_c] | several | - | agri_NZ_CP026363_1_491714_493693 or agri_NZ_CP026363_1_838523_839893 | -
agri_rxn05955_agri_c0_agri_c: amino-acid racemase | 0.01 agri_rxn05955_agri_c0_agri_c upper bound [fraction_reaction] + L-Amino acid0 [agri_c] <-> D-Amino acid0 [agri_c] + 0.01 agri_rxn05955_agri_c0_agri_c lower bound [fraction_reaction] | several | 5.1.1.10, 5.1.1.12 | agri_NZ_CP026363_1_3048340_3055947 or agri_NZ_CP026363_1_3065484_3072548 or agri_NZ_CP026363_1_5331910_5330759 | -
agri_rxn05979_agri_c0_agri_c: (S)-2-Hydroxy-acid:oxygen 2-oxidoreductase | (S)-2-Hydroxyacid0 [agri_c] + 0.01 agri_rxn05979_agri_c0_agri_c upper bound [fraction_reaction] + O20 [agri_c] -> 2-Oxo acid0 [agri_c] + H2O20 [agri_c] | several | 1.1.3.15, 1.1.3.1 | agri_NZ_CP026363_1_4756683_4755616 | -
agri_rxn06256_agri_c0_agri_c: Glutathione:protein-disulfide oxidoreductase | Insulin0 [agri_c] + 0.01 agri_rxn06256_agri_c0_agri_c upper bound [fraction_reaction] + 2 GSH0 [agri_c] <-> Insulin dithiol0 [agri_c] + 0.01 agri_rxn06256_agri_c0_agri_c lower bound [fraction_reaction] + Oxidized glutathione0 [agri_c] | several | 1.8.4.2 | - | -
agri_rxn08670_agri_c0_agri_c: glutaredoxin reductase | glutaredoxin (oxidized)0 [agri_c] + 0.01 agri_rxn08670_agri_c0_agri_c upper bound [fraction_reaction] + 2 GSH0 [agri_c] <-> glutaredoxin (reduced)0 [agri_c] + 0.01 agri_rxn08670_agri_c0_agri_c lower bound [fraction_reaction] + Oxidized glutathione0 [agri_c] | several | 1.8.4.2 | - | -
agri_rxn09069_agri_c0_agri_c: phosphoadenylyl-sulfate reductase (glutaredoxin) | 0.01 agri_rxn09069_agri_c0_agri_c upper bound [fraction_reaction] + 3-phosphoadenylylsulfate0 [agri_c] + glutaredoxin (reduced)0 [agri_c] -> H+0 [agri_c] + Adenosine 3-5-bisphosphate0 [agri_c] + Sulfite0 [agri_c] + glutaredoxin (oxidized)0 [agri_c] | several | 1.8.4.8 | agri_NZ_CP026363_1_4259178_4258474 | -
agri_rxn06778_agri_c0_agri_c: (S)-3-Hydroxycapryloyl-CoA 3-epimerase | (S)-3-Hydroxycapryloyl-CoA0 [agri_c] + 0.01 agri_rxn06778_agri_c0_agri_c upper bound [fraction_reaction] <-> (R)-3-Hydroxycapryloyl-CoA0 [agri_c] + 0.01 agri_rxn06778_agri_c0_agri_c lower bound [fraction_reaction] | several | 5.1.2.3 | - | -
agri_rxn06991_agri_c0_agri_c: GcpE protein; nuclear gene for chloroplast product | 0.01 agri_rxn06991_agri_c0_agri_c upper bound [fraction_reaction] + 2-C-methyl-D-erythritol2-4yclodiphosphate0 [agri_c] + Protein dithiol0 [agri_c] -> H2O0 [agri_c] + 1-Hydroxy-2-methyl-2-butenyl 4-diphosphate0 [agri_c] + Protein disulfide0 [agri_c] | several | 1.17.7.1, 1.17.4.3 | agri_NZ_CP026363_1_2668487_2669521 | -
agri_rxn08535_c0: Fructose transport via PEP:Pyr PTS (f6p generating) (periplasm) | 0.01 agri_rxn08535_c0 upper bound [fraction_reaction] + Phosphoenolpyruvate0 [agri_c] + D-Fructose0 [agri_e] -> Pyruvate0 [agri_c] + D-fructose-6-phosphate0 [agri_c] | several | - | agri_NZ_CP026363_1_110648_108747 or agri_NZ_CP026363_1_3312591_3311056 or agri_NZ_CP026363_1_491714_493693 or agri_NZ_CP026363_1_843804_845375 | -
agri_rxn08605_agri_c0_agri_c: 1,4-alpha-glucan branching enzyme (glycogen -> bglycogen) | branching glycogen0 [agri_c] + 0.01 agri_rxn08605_agri_c0_agri_c lower bound [fraction_reaction] -> Glycogen0 [agri_c] | several | 2.4.1.18 | agri_NZ_CP026363_1_2424914_2426326 | -
agri_rxn09399_agri_c0_agri_c: 1,4-alpha-glucan branching enzyme | Amylose0 [agri_c] + 0.01 agri_rxn09399_agri_c0_agri_c upper bound [fraction_reaction] <-> 0.01 agri_rxn09399_agri_c0_agri_c lower bound [fraction_reaction] + Glycogen0 [agri_c] | several | 2.4.1.18 | agri_NZ_CP026363_1_2424914_2426326 | -
agri_rxn08706_agri_c0_agri_c: hexadecenoyl-coa cis-trans isomerization | 0.01 agri_rxn08706_agri_c0_agri_c upper bound [fraction_reaction] + Hexadecenoyl-CoA0 [agri_c] -> H+0 [agri_c] + (2E)-Hexadecenoyl-CoA0 [agri_c] | several | 5.3.3.8 | agri_NZ_CP026363_1_1406499_1408904 | -
agri_rxn09038_agri_c0_agri_c: Octadecenoyl-coa cis-trans isomerization | 0.01 agri_rxn09038_agri_c0_agri_c upper bound [fraction_reaction] + Octadecenoyl-CoA0 [agri_c] -> (2E)-Octadecenoyl-CoA0 [agri_c] | several | 5.3.3.8 | agri_NZ_CP026363_1_1406499_1408904 | -
agri_rxn09288_agri_c0_agri_c: tetradecenoyl-coa cis-trans isomerization | 0.01 agri_rxn09288_agri_c0_agri_c upper bound [fraction_reaction] + Tetradecenoyl-CoA0 [agri_c] -> H+0 [agri_c] + (2E)-Tetradecenoyl-CoA0 [agri_c] | several | 5.3.3.8 | agri_NZ_CP026363_1_1406499_1408904 | -
agri_rxn10582_agri_c0_agri_c: Nicotinate-nucleotide 5-hydroxybenzimidazole phosphoribosyltransferase | 5-hydroxybenzimidazole0 [agri_c] + 0.01 agri_rxn10582_agri_c0_agri_c upper bound [fraction_reaction] + Nicotinate ribonucleotide0 [agri_c] -> N1-(5-Phospho-alpha-D-ribosyl)-5-hydroxybenzimidazole0 [agri_c] + H+0 [agri_c] + Niacin0 [agri_c] | several | 2.4.2.21 | agri_NZ_CP026363_1_4629088_4628048 | -
agri_rxn12193_agri_c0_agri_c: 3-isopropylmalate dehydratase | 0.01 agri_rxn12193_agri_c0_agri_c upper bound [fraction_reaction] + 2-Isopropylmalate0 [agri_c] <-> 0.01 agri_rxn12193_agri_c0_agri_c lower bound [fraction_reaction] + 3-Isopropylmalate0 [agri_c] | several | 4.2.1.33 | agri_NZ_CP026363_1_3362596_3364005 and agri_NZ_CP026363_1_3364023_3364604 | -
agri_rxn13691_agri_c0_agri_c: dihydro or otate dehydrogenase | methylmenaquinone 70 [agri_c] + 0.01 agri_rxn13691_agri_c0_agri_c upper bound [fraction_reaction] + S-Dihydroorotate0 [agri_c] -> methymenaquinol 70 [agri_c] + Orotate0 [agri_c] | several | 1.3.5.2 | agri_NZ_CP026363_1_1373505_1374584 | -
agri_rxn13773_agri_c0_agri_c: Isopentenyl phosphate isomerase | Isopentenyl phosphate0 [agri_c] + 0.01 agri_rxn13773_agri_c0_agri_c upper bound [fraction_reaction] <-> DMAP0 [agri_c] + 0.01 agri_rxn13773_agri_c0_agri_c lower bound [fraction_reaction] | several | 5.3.3.2 | agri_NZ_CP026363_1_3451045_3450002 | -
agri_rxn15059_agri_c0_agri_c: ITP:D-glucose 6-phosphotransferase | 0.01 agri_rxn15059_agri_c0_agri_c upper bound [fraction_reaction] + ITP0 [agri_c] + beta-D-Glucose0 [agri_c] -> H+0 [agri_c] + IDP0 [agri_c] + beta-D-Glucose 6-phosphate0 [agri_c] | several | 2.7.1.1, 2.7.1.2 | agri_NZ_CP026363_1_5157858_5158799 | -
agri_rxn15149_agri_c0_agri_c: dATP:D-glucose 6-phosphotransferase | 0.01 agri_rxn15149_agri_c0_agri_c upper bound [fraction_reaction] + dATP0 [agri_c] + beta-D-Glucose0 [agri_c] -> H+0 [agri_c] + dADP0 [agri_c] + beta-D-Glucose 6-phosphate0 [agri_c] | several | 2.7.1.1, 2.7.1.2 | agri_NZ_CP026363_1_5157858_5158799 | -
agri_rxn15287_agri_c0_agri_c: ITP:D-glucosamine 6-phosphotransferase | 0.01 agri_rxn15287_agri_c0_agri_c upper bound [fraction_reaction] + ITP0 [agri_c] + beta-D-Glucosamine0 [agri_c] -> H+0 [agri_c] + IDP0 [agri_c] + D-Glucosamine phosphate0 [agri_c] | several | 2.7.1.1, 2.7.1.2 | agri_NZ_CP026363_1_5157858_5158799 | -
agri_rxn15288_agri_c0_agri_c: dATP:D-glucosamine 6-phosphotransferase | 0.01 agri_rxn15288_agri_c0_agri_c upper bound [fraction_reaction] + dATP0 [agri_c] + beta-D-Glucosamine0 [agri_c] -> H+0 [agri_c] + D-Glucosamine phosphate0 [agri_c] + dADP0 [agri_c] | several | 2.7.1.1, 2.7.1.2 | agri_NZ_CP026363_1_5157858_5158799 | -
agri_rxn15370_agri_c0_agri_c: Cysteine hydrogen-sulfide-lyase (adding HCN) | 0.01 agri_rxn15370_agri_c0_agri_c upper bound [fraction_reaction] + D-Cysteine0 [agri_c] + HCN0 [agri_c] -> H+0 [agri_c] + L-3-Cyanoalanine0 [agri_c] + H2S0 [agri_c] | several | 4.4.1.9 | agri_NZ_CP026363_1_360967_360044 | -
agri_rxn07921_c0: (S)-Propane-1,2-diol transport via diffusion (extracellular to periplasm) | 0.01 agri_rxn07921_c0 upper bound [fraction_reaction] + 1,2-Propanediol0 [agri_c] <-> 1,2-Propanediol0 [agri_e] + 0.01 agri_rxn07921_c0 lower bound [fraction_reaction] | several | - | - | -
agri_rxn08276_c0: Cyanide transport via diffusion (extracellular to periplasm) | 0.01 agri_rxn08276_c0 upper bound [fraction_reaction] + HCN0 [agri_c] <-> HCN0 [agri_e] + 0.01 agri_rxn08276_c0 lower bound [fraction_reaction] | several | - | - | -
agri_rxn08359_c0: Dimethyl sulfide transport via diffusion (extracellular to periplasm) | Methyl sulfide0 [agri_c] + 0.01 agri_rxn08359_c0 upper bound [fraction_reaction] <-> Methyl sulfide0 [agri_e] + 0.01 agri_rxn08359_c0 lower bound [fraction_reaction] | several | - | - | -
agri_rxn08635_c0: Glyceraldehyde transport via diffusion (extracellular to periplasm) | 0.01 agri_rxn08635_c0 upper bound [fraction_reaction] + D-Glyceraldehyde0 [agri_c] <-> D-Glyceraldehyde0 [agri_e] + 0.01 agri_rxn08635_c0 lower bound [fraction_reaction] | several | - | - | -
agri_rxn08966_c0: nitrious oxide transport via diffusion (extracellular to periplasm) | Nitrous oxide0 [agri_c] + 0.01 agri_rxn08966_c0 upper bound [fraction_reaction] <-> Nitrous oxide0 [agri_e] + 0.01 agri_rxn08966_c0 lower bound [fraction_reaction] | several | - | - | -
agri_rxn09169_c0: propanal transport via diffusion (extracellular to periplasm) | 0.01 agri_rxn09169_c0 upper bound [fraction_reaction] + Propanal0 [agri_c] <-> Propanal0 [agri_e] + 0.01 agri_rxn09169_c0 lower bound [fraction_reaction] | several | - | - | -
agri_rxn09317_c0: Trimethylamine N-oxide transport via diffusion (extracellular to periplasm) | 0.01 agri_rxn09317_c0 upper bound [fraction_reaction] + (CH3)3NO0 [agri_c] <-> (CH3)3NO0 [agri_e] + 0.01 agri_rxn09317_c0 lower bound [fraction_reaction] | several | - | - | -
agri_rxn10470_c0: Methanethiol Transport | MTTL0 [agri_e] + 0.01 agri_rxn10470_c0 upper bound [fraction_reaction] <-> 0.01 agri_rxn10470_c0 lower bound [fraction_reaction] + MTTL0 [agri_c] | several | - | - | -
agri_rxn10471_c0: Methane Transport | Methane0 [agri_e] + 0.01 agri_rxn10471_c0 upper bound [fraction_reaction] <-> Methane0 [agri_c] + 0.01 agri_rxn10471_c0 lower bound [fraction_reaction] | several | - | - | -
agri_rxn10577_c0: Nitrogen exchange, diffusion | N20 [agri_e] + 0.01 agri_rxn10577_c0 upper bound [fraction_reaction] <-> N20 [agri_c] + 0.01 agri_rxn10577_c0 lower bound [fraction_reaction] | several | - | - | -
agri_rxn31154_c0: Ex16 | hn0 [agri_e] + 0.01 agri_rxn31154_c0 upper bound [fraction_reaction] <-> hn0 [agri_c] + 0.01 agri_rxn31154_c0 lower bound [fraction_reaction] | several | - | - | -
agri_rxn39175_c0: TrnRxn_cpd03662 | n-Butanol0 [agri_c] + 0.01 agri_rxn39175_c0 upper bound [fraction_reaction] <-> n-Butanol0 [agri_e] + 0.01 agri_rxn39175_c0 lower bound [fraction_reaction] | several | - | - | -
agri_rxn90023_c0: rxn90023 | 0.01 agri_rxn90023_c0 upper bound [fraction_reaction] + 1,3-Propanediol0 [agri_c] <-> 1,3-Propanediol0 [agri_e] + 0.01 agri_rxn90023_c0 lower bound [fraction_reaction] | several | - | - | -
agri_TF_chol_agri_e: Choline-e0 Transfer | Choline0 [agri_e] + 0.01 agri_TF_chol_agri_e upper bound [fraction_reaction] <-> Choline0 [medium] + 0.01 agri_TF_chol_agri_e lower bound [fraction_reaction] | several | - | - | -
agri_TF_glyb_agri_e: BET-e0 Transfer | 0.01 agri_TF_glyb_agri_e upper bound [fraction_reaction] + BET0 [agri_e] <-> BET0 [medium] + 0.01 agri_TF_glyb_agri_e lower bound [fraction_reaction] | several | - | - | -
agri_TF_cpd03424_agri_e0_agri_e: Vitamin B12-e0 Transfer | Vitamin B120 [agri_e] + 0.01 agri_TF_cpd03424_agri_e0_agri_e upper bound [fraction_reaction] <-> Vitamin B12 [medium] + 0.01 agri_TF_cpd03424_agri_e0_agri_e lower bound [fraction_reaction] | several | - | - | -
agri_TF_uri_agri_e: Uridine-e0 Transfer | 0.01 agri_TF_uri_agri_e upper bound [fraction_reaction] + Uridine0 [agri_e] <-> Uridine0 [medium] + 0.01 agri_TF_uri_agri_e lower bound [fraction_reaction] | several | - | - | -
agri_TF_btn_agri_e: BIOT-e0 Transfer | 0.01 agri_TF_btn_agri_e upper bound [fraction_reaction] + BIOT0 [agri_e] <-> BIOT0 [medium] + 0.01 agri_TF_btn_agri_e lower bound [fraction_reaction] | several | - | - | -
agri_TF_phe__L_agri_e: L-Phenylalanine-e0 Transfer | 0.01 agri_TF_phe__L_agri_e upper bound [fraction_reaction] + L-Phenylalanine0 [agri_e] <-> L-Phenylalanine0 [medium] + 0.01 agri_TF_phe__L_agri_e lower bound [fraction_reaction] | several | - | - | -
agri_TF_ins_agri_e: Inosine-e0 Transfer | 0.01 agri_TF_ins_agri_e upper bound [fraction_reaction] + Inosine0 [agri_e] <-> Inosine0 [medium] + 0.01 agri_TF_ins_agri_e lower bound [fraction_reaction] | several | - | - | -
agri_TF_adn_agri_e: Adenosine-e0 Transfer | 0.01 agri_TF_adn_agri_e upper bound [fraction_reaction] + Adenosine0 [agri_e] <-> Adenosine0 [medium] + 0.01 agri_TF_adn_agri_e lower bound [fraction_reaction] | several | - | - | -
agri_TF_glyclt_agri_e: Glycolate-e0 Transfer | 0.01 agri_TF_glyclt_agri_e upper bound [fraction_reaction] + Glycolate0 [agri_e] <-> Glycolate0 [medium] + 0.01 agri_TF_glyclt_agri_e lower bound [fraction_reaction] | several | - | - | -
agri_TF_akg_agri_e: 2-Oxoglutarate-e0 Transfer | 0.01 agri_TF_akg_agri_e upper bound [fraction_reaction] + 2-Oxoglutarate0 [agri_e] <-> 2-Oxoglutarate0 [medium] + 0.01 agri_TF_akg_agri_e lower bound [fraction_reaction] | several | - | - | -
agri_TF_ala__D_agri_e: D-Alanine-e0 Transfer | 0.01 agri_TF_ala__D_agri_e upper bound [fraction_reaction] + D-Alanine0 [agri_e] <-> D-Alanine0 [medium] + 0.01 agri_TF_ala__D_agri_e lower bound [fraction_reaction] | several | - | - | -
agri_TF_cpd00158_agri_e0_agri_e: CELB-e0 Transfer | CELB0 [agri_e] + 0.01 agri_TF_cpd00158_agri_e0_agri_e upper bound [fraction_reaction] <-> CELB [medium] + 0.01 agri_TF_cpd00158_agri_e0_agri_e lower bound [fraction_reaction] | several | - | - | -
agri_TF_csn_agri_e: Cytosine-e0 Transfer | 0.01 agri_TF_csn_agri_e upper bound [fraction_reaction] + Cytosine0 [agri_e] <-> Cytosine0 [medium] + 0.01 agri_TF_csn_agri_e lower bound [fraction_reaction] | several | - | - | -
agri_TF_gam_agri_e: GLUM-e0 Transfer | 0.01 agri_TF_gam_agri_e upper bound [fraction_reaction] + GLUM0 [agri_e] <-> GLUM0 [medium] + 0.01 agri_TF_gam_agri_e lower bound [fraction_reaction] | several | - | - | -
agri_TF_glcn_agri_e: GLCN-e0 Transfer | 0.01 agri_TF_glcn_agri_e upper bound [fraction_reaction] + GLCN0 [agri_e] <-> GLCN0 [medium] + 0.01 agri_TF_glcn_agri_e lower bound [fraction_reaction] | several | - | - | -
agri_TF_glyc3p_agri_e: Glycerol-3-phosphate-e0 Transfer | 0.01 agri_TF_glyc3p_agri_e upper bound [fraction_reaction] + Glycerol-3-phosphate0 [agri_e] <-> Glycerol-3-phosphate0 [medium] + 0.01 agri_TF_glyc3p_agri_e lower bound [fraction_reaction] | several | - | - | -
agri_TF_mnl_agri_e: D-Mannitol-e0 Transfer | 0.01 agri_TF_mnl_agri_e upper bound [fraction_reaction] + D-Mannitol0 [agri_e] <-> D-Mannitol0 [medium] + 0.01 agri_TF_mnl_agri_e lower bound [fraction_reaction] | several | - | - | -
agri_TF_cpd00141_agri_e0_agri_e: Propionate-e0 Transfer | 0.01 agri_TF_cpd00141_agri_e0_agri_e upper bound [fraction_reaction] + Propionate0 [agri_e] <-> Propionate [medium] + 0.01 agri_TF_cpd00141_agri_e0_agri_e lower bound [fraction_reaction] | several | - | - | -
agri_TF_ser__D_agri_e: D-Serine-e0 Transfer | 0.01 agri_TF_ser__D_agri_e upper bound [fraction_reaction] + D-Serine0 [agri_e] <-> D-Serine0 [medium] + 0.01 agri_TF_ser__D_agri_e lower bound [fraction_reaction] | several | - | - | -
agri_TF_trp__L_agri_e: L-Tryptophan-e0 Transfer | 0.01 agri_TF_trp__L_agri_e upper bound [fraction_reaction] + L-Tryptophan0 [agri_e] <-> L-Tryptophan0 [medium] + 0.01 agri_TF_trp__L_agri_e lower bound [fraction_reaction] | several | - | - | -
agri_TF_alltn_agri_e: Allantoin-e0 Transfer | 0.01 agri_TF_alltn_agri_e upper bound [fraction_reaction] + Allantoin0 [agri_e] <-> Allantoin0 [medium] + 0.01 agri_TF_alltn_agri_e lower bound [fraction_reaction] | several | - | - | -
agri_TF_cpd00211_agri_e0_agri_e: Butyrate-e0 Transfer | 0.01 agri_TF_cpd00211_agri_e0_agri_e upper bound [fraction_reaction] + Butyrate0 [agri_e] <-> Butyrate [medium] + 0.01 agri_TF_cpd00211_agri_e0_agri_e lower bound [fraction_reaction] | several | - | - | -
agri_TF_cpd00751_agri_e0_agri_e: L-Fucose-e0 Transfer | 0.01 agri_TF_cpd00751_agri_e0_agri_e upper bound [fraction_reaction] + L-Fucose0 [agri_e] <-> L-Fucose [medium] + 0.01 agri_TF_cpd00751_agri_e0_agri_e lower bound [fraction_reaction] | several | - | - | -
agri_TF_duri_agri_e: Deoxyuridine-e0 Transfer | 0.01 agri_TF_duri_agri_e upper bound [fraction_reaction] + Deoxyuridine0 [agri_e] <-> Deoxyuridine0 [medium] + 0.01 agri_TF_duri_agri_e lower bound [fraction_reaction] | several | - | - | -
agri_TF_galctn__D_agri_e: D-Galactonate-e0 Transfer | 0.01 agri_TF_galctn__D_agri_e upper bound [fraction_reaction] + D-Galactonate0 [agri_e] <-> D-Galactonate0 [medium] + 0.01 agri_TF_galctn__D_agri_e lower bound [fraction_reaction] | several | - | - | -
agri_TF_idon__L_agri_e: L-Idonate-e0 Transfer | 0.01 agri_TF_idon__L_agri_e upper bound [fraction_reaction] + L-Idonate0 [agri_e] <-> L-Idonate0 [medium] + 0.01 agri_TF_idon__L_agri_e lower bound [fraction_reaction] | several | - | - | -
agri_TF_cpd17026_agri_e0_agri_e: methymenaquinol 7-e0 Transfer | 0.01 agri_TF_cpd17026_agri_e0_agri_e upper bound [fraction_reaction] + methymenaquinol 70 [agri_e] <-> methymenaquinol 7 [medium] + 0.01 agri_TF_cpd17026_agri_e0_agri_e lower bound [fraction_reaction] | several | - | - | -
agri_DM_agri_cpd01042_agri_c0_agri_c: Sink needed for p-cresol | p-Cresol0 [agri_c] + 0.01 agri_DM_agri_cpd01042_agri_c0_agri_c upper bound [fraction_reaction] -> | several | - | - | -
agri_bio_cpd11416_c0: EX cpd11416 | 0.01 agri_bio_cpd11416_c0 upper bound [fraction_reaction] + Biomass [agri_bio] -> Biomass [agri_medium] | several | - | - | -
agri_to_community_biomass | Fraction Biomass Metabolite of agri [fraction_reaction] + 0.01 agri_to_community_biomass upper bound [fraction_reaction] + Biomass [agri_medium] -> Biomass [medium] | several | - | - | -
agri_TF_cholate_agri_e: Cholate-e0 Transfer | Cholate0 [agri_e] + 0.01 agri_TF_cholate_agri_e upper bound [fraction_reaction] <-> Cholate0 [medium] + 0.01 agri_TF_cholate_agri_e lower bound [fraction_reaction] | several | - | - | -
agri_rxn15004_agri_c0_agri_c: sucrose:sucrose 1'-beta-D-fructosyltransferase | 2 Sucrose0 [agri_c] + 0.01 agri_rxn15004_agri_c0_agri_c upper bound [fraction_reaction] <-> 1F-beta-D-Fructosylsucrose0 [agri_c] + 0.01 agri_rxn15004_agri_c0_agri_c lower bound [fraction_reaction] + alpha-D-Glucose0 [agri_c] | several | 2.4.1.99 | - | -
agri_rxn15058_agri_c0_agri_c: ITP:D-glucose 6-phosphotransferase | alpha-D-Glucose0 [agri_c] + 0.01 agri_rxn15058_agri_c0_agri_c upper bound [fraction_reaction] + ITP0 [agri_c] -> alpha-D-Glucose 6-phosphate0 [agri_c] + H+0 [agri_c] + IDP0 [agri_c] | several | 2.7.1.1, 2.7.1.2 | agri_NZ_CP026363_1_5157858_5158799 | -
agri_rxn15148_agri_c0_agri_c: dATP:D-glucose 6-phosphotransferase | 0.01 agri_rxn15148_agri_c0_agri_c upper bound [fraction_reaction] + dATP0 [agri_c] + alpha-D-Glucose0 [agri_c] -> H+0 [agri_c] + dADP0 [agri_c] + alpha-D-Glucose 6-phosphate0 [agri_c] | several | 2.7.1.1, 2.7.1.2 | agri_NZ_CP026363_1_5157858_5158799 | -
oryzae_rxn05559_c0: formate transport in via proton symport | Formate [oryzae_p] + H+ [oryzae_p] + 0.01 oryzae_rxn05559_c0 upper bound [fraction_reaction] -> H+0 [oryzae_c] + Formate0 [oryzae_c] | several | - | oryzae_NC_016616_1_1913808_1916537 | -
oryzae_FORtppi: Formate transport via diffusion (cytoplasm to periplasm) | Formate0 [oryzae_c] + 0.01 oryzae_FORtppi upper bound [fraction_reaction] -> Formate [oryzae_p] | several | - | - | -
oryzae_rxn08954_oryzae_c0_oryzae_c: 3-deoxy-D-manno-octulosonic acid transferase III (LPS core biosynthesis) | CMP-KDO0 [oryzae_c] + phospho-heptosyl-phospho-heptosyl-heptosyl-kdo2-lipidA0 [oryzae_c] + 0.01 oryzae_rxn08954_oryzae_c0_oryzae_c upper bound [fraction_reaction] -> H+0 [oryzae_c] + CMP0 [oryzae_c] + kdo-phospho-heptosyl-phospho-heptosyl-heptosyl-kdo2-lipidA0 [oryzae_c] | several | - | - | -
capsulatus_DADNK_capsulatus_c: DADNK | 2'-deoxyadenosine [capsulatus_c] + 0.01 capsulatus_DADNK_capsulatus_c upper bound [fraction_reaction] + ATP [capsulatus_c] -> ADP [capsulatus_c] + dAMP [capsulatus_c] + H(+) [capsulatus_c] | several | - | capsulatus_MCA0448 or capsulatus_MCA0827 or capsulatus_MCA1322 or capsulatus_MCA2418 | -
capsulatus_NTD6_capsulatus_c: 5'-nucleotidase (dAMP) | 0.01 capsulatus_NTD6_capsulatus_c upper bound [fraction_reaction] + dAMP [capsulatus_c] + H2O [capsulatus_c] <-> 0.01 capsulatus_NTD6_capsulatus_c lower bound [fraction_reaction] + 2'-deoxyadenosine [capsulatus_c] + phosphate [capsulatus_c] | several | - | capsulatus_MCA0448 or capsulatus_MCA0827 or capsulatus_MCA1322 or capsulatus_MCA2418 | -
capsulatus_DGNSKm_capsulatus_c: DGNSKm | 2'-deoxyguanosine [capsulatus_c] + 0.01 capsulatus_DGNSKm_capsulatus_c upper bound [fraction_reaction] + ATP [capsulatus_c] -> ADP [capsulatus_c] + dGMP(2-) [capsulatus_c] + H(+) [capsulatus_c] | several | - | capsulatus_MCA0448 or capsulatus_MCA0827 or capsulatus_MCA1322 or capsulatus_MCA2418 | -
capsulatus_NTD8_capsulatus_c: 5'-nucleotidase (dGMP) | 0.01 capsulatus_NTD8_capsulatus_c upper bound [fraction_reaction] + dGMP(2-) [capsulatus_c] + H2O [capsulatus_c] <-> 0.01 capsulatus_NTD8_capsulatus_c lower bound [fraction_reaction] + 2'-deoxyguanosine [capsulatus_c] + phosphate [capsulatus_c] | several | - | capsulatus_MCA0448 or capsulatus_MCA0827 or capsulatus_MCA1322 or capsulatus_MCA2418 | -
agri_rxn13690_agri_c0_agri_c: dihydro or otate dehydrogenase | 0.01 agri_rxn13690_agri_c0_agri_c upper bound [fraction_reaction] + S-Dihydroorotate0 [agri_c] + Menaquinone 70 [agri_c] -> Orotate0 [agri_c] + mql70 [agri_c] | several | 1.3.5.2 | agri_NZ_CP026363_1_1373505_1374584 | -
agri_rxn39251_agri_c0_agri_c: S-methyl-5-thioribose-1-phosphate isomerase | 0.01 agri_rxn39251_agri_c0_agri_c upper bound [fraction_reaction] + 5-Deoxyribose-1-phosphate0 [agri_c] <-> 5-deoxy-D-ribulose-1-phosphate0 [agri_c] + 0.01 agri_rxn39251_agri_c0_agri_c lower bound [fraction_reaction] | several | 5.3.1.23 | agri_NZ_CP026363_1_1424297_1425292 | -
agri_rxn90084_agri_c0_agri_c: S-methyl-5-thioribose kinase | 5'-deoxyribose0 [agri_c] + 0.01 agri_rxn90084_agri_c0_agri_c upper bound [fraction_reaction] + ATP0 [agri_c] -> H+0 [agri_c] + ADP0 [agri_c] + 5-Deoxyribose-1-phosphate0 [agri_c] | several | 2.7.1.100 | agri_NZ_CP026363_1_1423062_1424246 | -